AspWSBS2006 (maureencarey/paradigm): Fatty acid activation
Organism: an organism or community that the file does not name
8 reactions and 1 gene.
The model file names no subsystems; reactions are grouped by the subsystem or pathway that their identifiers have in BiGG, VMH, KEGG or MetaCyc, so a group may be only a fragment of its pathway.

1. Fatty acid  CoA ligase  octadecanoate (FACOAL180), EC 6.2.1.3
   ATP + CoA + Octadecanoate (n-C18:0) → AMP + Diphosphate + Stearoyl-CoA (n-C18:0CoA)  (cytosol)
   Genes: A8A55_0094-t41_1-p1

2. Linoleic acid:CoA ligase (AMP-forming) (FACOAL1821), EC 6.2.1.3
   ATP + CoA + Linoleic acid (all cis C18:2) n-6 → AMP + Linoleic coenzyme A + Diphosphate  (cytosol)
   Genes: A8A55_0094-t41_1-p1

3. Fatty-acid--CoA ligase (octanoate) (FACOAL80), EC 6.2.1.3
   ATP + CoA + Octanoate (n-C8:0) → AMP + Octanoyl-CoA (n-C8:0CoA) + Diphosphate  (cytosol)
   Genes: A8A55_0094-t41_1-p1

4. Fatty acid  CoA ligase  hexadecenoate (FACOAL161)
   ATP + CoA + Hexadecenoate (n-C16:1) → AMP + Hexadecenoyl-CoA (n-C16:1CoA) + Diphosphate  (cytosol)
   Genes: A8A55_0094-t41_1-p1

5. Gamma-Linolenic acid:CoA ligase (AMP-forming) (FACOAL1831)
   ATP + CoA + Gamma-linolenic acid → AMP + Gamma-linolenoyl-CoA + Diphosphate  (cytosol)
   Genes: A8A55_0094-t41_1-p1

6. Fatty acid  CoA ligase  hexadecanoate (FACOAL160), EC 6.2.1.3
   ATP + CoA + Hexadecanoate (n-C16:0) → AMP + Palmitoyl-CoA (n-C16:0CoA) + Diphosphate  (cytosol)
   Genes: A8A55_0094-t41_1-p1

7. Fatty acid  CoA ligase  octadecenoate (FACOAL181)
   ATP + CoA + Octadecenoate (n-C18:1) → AMP + Octadecenoyl-CoA (n-C18:1CoA) + Diphosphate  (cytosol)
   Genes: A8A55_0094-t41_1-p1

8. Alpha-Linolenic acid:CoA ligase (AMP-forming) (FACOAL1832), EC 6.2.1.3
   ATP + CoA + Alpha-Linolenic acid, C18:3, n-3 → AMP + Alpha-Linolenoyl-CoA + Diphosphate  (cytosol)
   Genes: A8A55_0094-t41_1-p1